One subsystem of blankName (saracardoso/Metabolic_Models), a genome-scale metabolic model of Homo sapiens: 4034 reactions and 586 genes (part 7 of 21).

reaction | equation | compartment | EC | gene rule | PMID
MAR06381 | H+ [cytosol] + Na+ [extracellular] + serine [extracellular] -> H+ [extracellular] + Na+ [cytosol] + serine [cytosol] | several | - | SLC38A5 or SLC38A1 or SLC38A2 or SLC38A4 or SLC6A14 | 12845534 Closed in the default model.
MAR08735 | H+ [cytosol] + 2 Na+ [extracellular] + serine [extracellular] -> H+ [extracellular] + 2 Na+ [cytosol] + serine [cytosol] | several | - | SLC38A5 | - Closed in the default model.
MAR09600 | chloride [extracellular] + 2 Na+ [extracellular] + serine [extracellular] -> chloride [cytosol] + 2 Na+ [cytosol] + serine [cytosol] | several | - | SLC6A9 or SLC6A14 | - Closed in the default model.
Serine Transport by B0At3 | chloride [extracellular] + Na+ [extracellular] + serine [extracellular] -> chloride [cytosol] + Na+ [cytosol] + serine [cytosol] | several | - | CLTRN and SLC6A18 | - Closed in the default model.
MAR05787 | Na+ [extracellular] + threonine [extracellular] + tryptophan [cytosol] -> Na+ [cytosol] + threonine [cytosol] + tryptophan [extracellular] | several | - | SLC7A6 | 14770309, 14770310
MAR05674 | Na+ [extracellular] + threonine [cytosol] + tryptophan [extracellular] -> Na+ [cytosol] + threonine [extracellular] + tryptophan [cytosol] | several | - | SLC7A6 or SLC7A5 | 14770309, 14770310
MAR05789 | Na+ [extracellular] + threonine [extracellular] + tyrosine [cytosol] -> Na+ [cytosol] + threonine [cytosol] + tyrosine [extracellular] | several | - | SLC7A6 | 14770309, 14770310
MAR05704 | Na+ [extracellular] + threonine [cytosol] + tyrosine [extracellular] -> Na+ [cytosol] + threonine [extracellular] + tyrosine [cytosol] | several | - | SLC7A6 | 14770309, 14770310
MAR05792 | Na+ [extracellular] + proline [cytosol] + threonine [extracellular] -> Na+ [cytosol] + proline [extracellular] + threonine [cytosol] | several | - | SLC7A6 | 14770309, 14770310
MAR05744 | Na+ [extracellular] + proline [extracellular] + tyrosine [cytosol] -> Na+ [cytosol] + proline [cytosol] + tyrosine [extracellular] | several | - | SLC7A6 | 14770309, 14770310
MAR05671 | Na+ [extracellular] + proline [cytosol] + tryptophan [extracellular] -> Na+ [cytosol] + proline [extracellular] + tryptophan [cytosol] | several | - | SLC7A6 or SLC7A5 | 14770309, 14770310
MAR05748 | Na+ [extracellular] + proline [extracellular] + valine [cytosol] -> Na+ [cytosol] + proline [cytosol] + valine [extracellular] | several | - | SLC7A6 | 14770309, 14770310
MAR05701 | Na+ [extracellular] + proline [cytosol] + tyrosine [extracellular] -> Na+ [cytosol] + proline [extracellular] + tyrosine [cytosol] | several | - | SLC7A6 | 14770309, 14770310
MAR05749 | Na+ [extracellular] + proline [extracellular] + threonine [cytosol] -> Na+ [cytosol] + proline [cytosol] + threonine [extracellular] | several | - | SLC7A6 | 14770309, 14770310
MAR05777 | Na+ [extracellular] + proline [cytosol] + valine [extracellular] -> Na+ [cytosol] + proline [extracellular] + valine [cytosol] | several | - | SLC7A6 | 14770309, 14770310
MAR05879 | Na+ [extracellular] + ornithine [cytosol] + proline [extracellular] -> Na+ [cytosol] + ornithine [extracellular] + proline [cytosol] | several | - | SLC7A6 | 14770309, 14770310
MAR05944 | ornithine [extracellular] + tryptophan [cytosol] -> ornithine [cytosol] + tryptophan [extracellular] | several | - | SLC7A9 and SLC7A6 and SLC3A1 | 14770309, 14770310
MAR05864 | Na+ [extracellular] + ornithine [cytosol] + tyrosine [extracellular] -> Na+ [cytosol] + ornithine [extracellular] + tyrosine [cytosol] | several | - | SLC7A6 | 14770309, 14770310
MAR05945 | ornithine [extracellular] + phenylalanine [cytosol] -> ornithine [cytosol] + phenylalanine [extracellular] | several | - | SLC7A9 and SLC7A6 and SLC3A1 | 14770309, 14770310
MAR05889 | Na+ [extracellular] + ornithine [cytosol] + valine [extracellular] -> Na+ [cytosol] + ornithine [extracellular] + valine [cytosol] | several | - | SLC7A6 | 14770309, 14770310
MAR05946 | ornithine [extracellular] + tyrosine [cytosol] -> ornithine [cytosol] + tyrosine [extracellular] | several | - | SLC7A9 and SLC7A6 and SLC3A1 | 14770309, 14770310
MAR05894 | Na+ [extracellular] + ornithine [cytosol] + threonine [extracellular] -> Na+ [cytosol] + ornithine [extracellular] + threonine [cytosol] | several | - | SLC7A6 | 14770309, 14770310
MAR05949 | ornithine [extracellular] + proline [cytosol] -> ornithine [cytosol] + proline [extracellular] | several | - | SLC7A9 and SLC7A6 and SLC3A1 | 14770309, 14770310
MAR06301 | lysine [mitochondria] + ornithine [cytosol] + H+ [inner mitochondria] -> H+ [mitochondria] + lysine [cytosol] + ornithine [mitochondria] | several | - | SLC25A15 or SLC25A2 | 14598172 Closed in the default model.
MAR05887 | lysine [cytosol] + Na+ [extracellular] + valine [extracellular] -> lysine [extracellular] + Na+ [cytosol] + valine [cytosol] | several | - | SLC7A6 | 14770309, 14770310
MAR05917 | lysine [extracellular] + proline [cytosol] -> lysine [cytosol] + proline [extracellular] | several | - | SLC7A9 and SLC7A6 and SLC3A1 | 14770309, 14770310
MAR05892 | lysine [cytosol] + Na+ [extracellular] + threonine [extracellular] -> lysine [extracellular] + Na+ [cytosol] + threonine [cytosol] | several | - | SLC7A6 | 14770309, 14770310
MAR05919 | lysine [extracellular] + valine [cytosol] -> lysine [cytosol] + valine [extracellular] | several | - | SLC7A9 and SLC7A6 and SLC3A1 | 14770309, 14770310
MAR06302 | lysine [cytosol] + ornithine [mitochondria] + H+ [inner mitochondria] -> H+ [mitochondria] + lysine [mitochondria] + ornithine [cytosol] | several | - | SLC25A15 or SLC25A2 | 14598172 Closed in the default model.
MAR06321 | H+ [cytosol] + lysine [mitochondria] -> H+ [mitochondria] + lysine [cytosol] | several | - | SLC25A15 or SLC25A2 | 14598172, 8132483 Closed in the default model.
MAR08016 | lysine [cytosol] -> lysine [peroxisome] | several | - | - | -
MAR08918 | lysine [cytosol] -> lysine [nucleus] | several | - | - | - Closed in the default model.
MAR05314 | Na+ [extracellular] + valine [extracellular] -> Na+ [cytosol] + valine [cytosol] | several | - | SLC6A15 or SLC6A19 or SLC6A14 | 12930836, 17322374 Closed in the default model.
MAR05089 | valine [cytosol] -> valine [extracellular] | several | - | (SLC7A8 and SLC3A2) or SLC7A2 or SLC7A5 or SLC36A1 or SLC7A1 or SLC43A1 or SLC7A7 or SLC7A3 or SLC43A2 | 12930836, 16288981, 911815, 10049700, 10574970, 11389679, 11557028, 11564694, 12824232, 14574404 Closed in the default model.
MAR05529 | tryptophan [cytosol] + valine [extracellular] -> tryptophan [extracellular] + valine [cytosol] | several | - | SLC7A5 or ABCA1 | 14770309, 14770310 Closed in the default model.
MAR05317 | Na+ [extracellular] + tryptophan [extracellular] -> Na+ [cytosol] + tryptophan [cytosol] | several | - | SLC6A19 or SLC6A14 | - Closed in the default model.
MAR05080 | tryptophan [cytosol] -> tryptophan [extracellular] | several | - | (SLC7A8 and SLC3A2) or SLC7A2 or SLC7A5 or SLC16A10 or SLC36A1 or SLC7A1 or SLC43A1 or SLC7A7 or SLC7A3 or SLC43A2 | 12930836, 16288981, 911815, 10049700, 10574970, 11389679, 11557028, 11564694, 12824232, 14574404 Closed in the default model.
MAR05524 | tryptophan [cytosol] + tyrosine [extracellular] <-> tryptophan [extracellular] + tyrosine [cytosol] | several | - | SLC7A5 | 14770309, 14770310
MAR05668 | Na+ [extracellular] + tryptophan [extracellular] + tyrosine [cytosol] -> Na+ [cytosol] + tryptophan [cytosol] + tyrosine [extracellular] | several | - | SLC7A6 or SLC7A5 | 14770309, 14770310
MAR05697 | Na+ [extracellular] + tryptophan [cytosol] + tyrosine [extracellular] -> Na+ [cytosol] + tryptophan [extracellular] + tyrosine [cytosol] | several | - | SLC7A6 | 14770309, 14770310
MAR05673 | Na+ [extracellular] + tryptophan [extracellular] + valine [cytosol] -> Na+ [cytosol] + tryptophan [cytosol] + valine [extracellular] | several | - | SLC7A6 or SLC7A5 | 14770309, 14770310
MAR05772 | Na+ [extracellular] + tryptophan [cytosol] + valine [extracellular] -> Na+ [cytosol] + tryptophan [extracellular] + valine [cytosol] | several | - | SLC7A6 | 14770309, 14770310
Transport of L-Tryptophan by Atb0 Transporter | chloride [extracellular] + 2 Na+ [extracellular] + tryptophan [extracellular] -> chloride [cytosol] + 2 Na+ [cytosol] + tryptophan [cytosol] | several | - | SLC6A14 | 18195088 Closed in the default model.
Transport of 3-Hydroxy-L-Kynurenine | tryptophan [cytosol] + 3-hydroxy-L-kynurenine [extracellular] <-> 3-hydroxy-L-kynurenine [cytosol] + tryptophan [extracellular] | several | - | SLC7A5 | -
Tyrptophan Transport by B0At3 | chloride [extracellular] + Na+ [extracellular] + tryptophan [extracellular] -> chloride [cytosol] + Na+ [cytosol] + tryptophan [cytosol] | several | - | CLTRN and SLC6A18 | - Closed in the default model.
MAR05546 | tyrosine [cytosol] + valine [extracellular] <-> tyrosine [extracellular] + valine [cytosol] | several | - | SLC7A5 | 14770309, 14770310
MAR05318 | Na+ [extracellular] + tyrosine [extracellular] -> Na+ [cytosol] + tyrosine [cytosol] | several | - | SLC6A19 or SLC6A14 | - Closed in the default model.
MAR05074 | tyrosine [cytosol] -> tyrosine [extracellular] | several | - | (SLC7A8 and SLC3A2) or SLC7A2 or SLC7A5 or SLC16A10 or SLC36A1 or SLC7A1 or SLC43A1 or SLC7A7 or SLC7A3 or SLC43A2 | 12930836, 16288981, 911815, 10049700, 10574970, 11389679, 11557028, 11564694, 12824232, 14574404 Closed in the default model.
MAR05703 | Na+ [extracellular] + tyrosine [extracellular] + valine [cytosol] -> Na+ [cytosol] + tyrosine [cytosol] + valine [extracellular] | several | - | SLC7A6 | 14770309, 14770310
MAR05774 | Na+ [extracellular] + tyrosine [cytosol] + valine [extracellular] -> Na+ [cytosol] + tyrosine [extracellular] + valine [cytosol] | several | - | SLC7A6 | 14770309, 14770310
Transport of L-Tyrosine by Atb0 Transporter | chloride [extracellular] + 2 Na+ [extracellular] + tyrosine [extracellular] -> chloride [cytosol] + 2 Na+ [cytosol] + tyrosine [cytosol] | several | - | SLC6A14 | 18195088 Closed in the default model.
MAR05099 | tyrosine [cytosol] + H+ [inner mitochondria] -> H+ [mitochondria] + tyrosine [mitochondria] | several | - | - | 12930836, 16288981, 911815, 10049700, 10574970, 11389679, 11557028, 11564694, 12824232, 14574404
Vesicular Transport | tyrosine [cytosol] -> tyrosine [mitochondria] | several | - | - | 10049700, 10574970, 11389679, 11557028, 11564694, 12824232, 12930836, 14574404, 16288981, 911815 Closed in the default model.
Tyrosine Transport by B0At3 | chloride [extracellular] + Na+ [extracellular] + tyrosine [extracellular] -> chloride [cytosol] + Na+ [cytosol] + tyrosine [cytosol] | several | - | CLTRN and SLC6A18 | - Closed in the default model.
MAR05794 | Na+ [extracellular] + threonine [extracellular] + valine [cytosol] -> Na+ [cytosol] + threonine [cytosol] + valine [extracellular] | several | - | SLC7A6 | 14770309, 14770310
MAR05779 | Na+ [extracellular] + threonine [cytosol] + valine [extracellular] -> Na+ [cytosol] + threonine [extracellular] + valine [cytosol] | several | - | SLC7A6 | 14770309, 14770310
Transport of L-Threonine by Atb0 Transporter | chloride [extracellular] + 2 Na+ [extracellular] + threonine [extracellular] -> chloride [cytosol] + 2 Na+ [cytosol] + threonine [cytosol] | several | - | SLC6A14 | 18195088 Closed in the default model.
MAR05920 | lysine [extracellular] + threonine [cytosol] -> lysine [cytosol] + threonine [extracellular] | several | - | SLC7A9 and SLC7A6 and SLC3A1 | 14770309, 14770310
MAR05952 | ornithine [extracellular] + threonine [cytosol] -> ornithine [cytosol] + threonine [extracellular] | several | - | SLC7A9 and SLC7A6 and SLC3A1 | 14770309, 14770310
MAR05117 | threonine [cytosol] -> threonine [mitochondria] | several | - | - | 911815, 12930836, 16288981 Closed in the default model.
MAR05951 | ornithine [extracellular] + valine [cytosol] -> ornithine [cytosol] + valine [extracellular] | several | - | SLC7A9 and SLC7A6 and SLC3A1 | 14770309, 14770310
MAR09598 | chloride [extracellular] + 2 Na+ [extracellular] + valine [extracellular] -> chloride [cytosol] + 2 Na+ [cytosol] + valine [cytosol] | several | - | SLC6A9 or SLC6A14 | - Closed in the default model.
MAR05118 | valine [cytosol] + H+ [inner mitochondria] -> H+ [mitochondria] + valine [mitochondria] | several | - | - | -
Valine Reversible Mitochondrial Transport | valine [cytosol] -> valine [mitochondria] | several | - | - | 11004451 Closed in the default model.
Valine Transport by B0At3 | chloride [extracellular] + Na+ [extracellular] + valine [extracellular] -> chloride [cytosol] + Na+ [cytosol] + valine [cytosol] | several | - | CLTRN and SLC6A18 | - Closed in the default model.
MAR08917 | lysine [extracellular] + Na+ [extracellular] -> lysine [cytosol] + Na+ [cytosol] | several | - | SLC22A5 or SLC6A14 | - Closed in the default model.
MAR09596 | chloride [extracellular] + lysine [extracellular] + 2 Na+ [extracellular] -> chloride [cytosol] + lysine [cytosol] + 2 Na+ [cytosol] | several | - | SLC6A9 or SLC6A14 | - Closed in the default model.
MAR06373 | H+ [extracellular] + proline [extracellular] -> H+ [cytosol] + proline [cytosol] | several | - | SLC36A1 or SLC36A4 or SLC36A3 or SLC36A2 | 12748860 Closed in the default model.
MAR04963 | glutamate [mitochondria] + proline [cytosol] -> glutamate [cytosol] + proline [mitochondria] | several | - | - | 11004451, 8898903 Closed in the default model.
MAR04931 | cystine [extracellular] + glutamate [cytosol] -> cystine [cytosol] + glutamate [extracellular] | several | - | SLC7A11 and SLC3A2 | 14770309, 14770310
MAR04932 | glutamate [extracellular] + H+ [extracellular] + K+ [cytosol] + 3 Na+ [extracellular] -> glutamate [cytosol] + H+ [cytosol] + K+ [extracellular] + 3 Na+ [cytosol] | several | - | SLC1A3 or SLC1A6 or SLC1A1 or SLC1A2 or SLC1A7 | 14530974 Closed in the default model.
MAR05332 | ATP [cytosol] + glutamate [cytosol] + H2O [cytosol] -> ADP [cytosol] + glutamate [extracellular] + H+ [cytosol] + Pi [cytosol] | several | - | SLC17A6 or SLC17A7 or SLC17A8 | - Closed in the default model.
MAR05330 | glutamate [extracellular] + Na+ [extracellular] -> glutamate [cytosol] + Na+ [cytosol] | several | - | SLC1A3 or SLC1A6 or SLC1A1 or SLC1A2 or SLC1A7 or SLC6A19 or SLC25A20 | 10823827 Closed in the default model.
MAR03825 | aspartate [mitochondria] + glutamate [cytosol] + H+ [inner mitochondria] -> aspartate [cytosol] + glutamate [mitochondria] + H+ [mitochondria] | several | - | SLC25A13 or SLC25A12 | 14598172, 18406340 Closed in the default model.
MAR09737 | aspartate [cytosol] -> aspartate [extracellular] | several | - | - | - Closed in the default model.
MAR05328 | aspartate [extracellular] + Na+ [extracellular] -> aspartate [cytosol] + Na+ [cytosol] | several | - | SLC1A3 or SLC1A6 or SLC1A1 or SLC1A2 or SLC25A20 | 10823827 Closed in the default model.
MAR03863 | 3-sulfinoalanine [cytosol] + aspartate [mitochondria] <-> 3-sulfinoalanine [mitochondria] + aspartate [cytosol] | several | - | SLC25A13 or SLC25A12 | -
MAR03864 | 3-sulfinoalanine [mitochondria] + glutamate [cytosol] + H+ [inner mitochondria] -> 3-sulfinoalanine [cytosol] + glutamate [mitochondria] + H+ [mitochondria] | several | - | SLC25A13 or SLC25A12 | - Closed in the default model.
MAR05447 | aspartate [extracellular] + H+ [extracellular] + K+ [cytosol] + 3 Na+ [extracellular] -> aspartate [cytosol] + H+ [cytosol] + K+ [extracellular] + 3 Na+ [cytosol] | several | - | SLC1A3 or SLC1A6 or SLC1A1 or SLC1A2 or SLC1A7 | 14530974 Closed in the default model.
Aspartate Intake by System Asct-1 Transporter | aspartate [extracellular] + Na+ [extracellular] + proline [cytosol] -> aspartate [cytosol] + Na+ [cytosol] + proline [extracellular] | several | - | SLC1A4 | 14502423, 11824937
MAR08938 | 2 Na+ [extracellular] + proline [extracellular] -> 2 Na+ [cytosol] + proline [cytosol] | several | - | SLC6A7 | - Closed in the default model.
MAR05125 | proline [cytosol] + H+ [inner mitochondria] -> H+ [mitochondria] + proline [mitochondria] | several | - | - | 11004451 Closed in the default model.
MAR05126 | proline [mitochondria] + H+ [inner mitochondria] -> H+ [mitochondria] + proline [cytosol] | several | - | - | -
Transport of L-Proline   via Proton Symport, Reversible, Lysosomal | H+ [lysosome] + proline [lysosome] <-> H+ [cytosol] + proline [cytosol] | several | 1.14.11.2 | SLC36A1 | 11390972, 11959859
Transport of L-Proline, Mitochondrial | proline [cytosol] -> proline [mitochondria] | several | 1.5.99.8 | - | - Closed in the default model.
Glutamate Intake by System Asct-1 Transporter | glutamate [extracellular] + Na+ [extracellular] + proline [cytosol] -> glutamate [cytosol] + Na+ [cytosol] + proline [extracellular] | several | - | SLC1A4 | 14502423, 11824937
MAR05122 | glutamate [cytosol] + H+ [cytosol] -> glutamate [mitochondria] + H+ [mitochondria] | several | - | SLC25A22 or SLC25A18 | 14598172, 8132483 Closed in the default model.
MAR08888 | glutamate [cytosol] -> glutamate [endoplasmic reticulum] | several | - | - | - Closed in the default model.
Orotate-Glutamate Antiport | glutamate [cytosol] + orotate [extracellular] <-> glutamate [extracellular] + orotate [cytosol] | several | 3.1.1.31 | SLC22A7 | -
Glutamate Transport by B0At3 | chloride [extracellular] + glutamate [extracellular] + Na+ [extracellular] -> chloride [cytosol] + glutamate [cytosol] + Na+ [cytosol] | several | - | CLTRN and SLC6A18 | - Closed in the default model.
MAR04875 | orotate [cytosol] -> orotate [extracellular] | several | - | - | 7419607 Closed in the default model.
Orotate Transporter | H+ [extracellular] + orotate [extracellular] -> H+ [cytosol] + orotate [cytosol] | several | - | - | 21749716 Closed in the default model.
MAR09617 | chloride [extracellular] + Na+ [extracellular] + proline [extracellular] -> chloride [cytosol] + Na+ [cytosol] + proline [cytosol] | several | - | SLC6A7 | - Closed in the default model.
Transport of L-Proline by the Apical Imino Amino Acid Transporters | chloride [extracellular] + 2 Na+ [extracellular] + proline [extracellular] -> chloride [cytosol] + 2 Na+ [cytosol] + proline [cytosol] | several | - | CLTRN and SLC6A20 | 19657969, 15632147, 18195088, 18400692 Closed in the default model.
MAR05105 | H+ [cytosol] + ornithine [mitochondria] -> H+ [mitochondria] + ornithine [cytosol] | several | - | SLC25A15 or SLC25A2 | 14598172, 8132483 Closed in the default model.
Mitochondrial Carrier (Mc) Tcdb:2.A.29.19.1 | citrulline [cytosol] + ornithine [mitochondria] -> citrulline [mitochondria] + ornithine [cytosol] | several | - | SLC25A2 | 14770309, 14770310 Closed in the default model.
Citrulline Mitochondrial Transport via Proton Antiport | citrulline [mitochondria] -> citrulline [cytosol] | several | 3.2.1.14 | SLC25A15 or SLC25A2 | 14598172 Closed in the default model.
MAR05953 | homoserine [cytosol] + ornithine [extracellular] -> homoserine [extracellular] + ornithine [cytosol] | several | - | SLC7A9 and SLC7A6 and SLC3A1 | 14770309, 14770310
MAR05115 | phenylalanine [cytosol] + H+ [inner mitochondria] -> H+ [mitochondria] + phenylalanine [mitochondria] | several | - | - | -
MAR05116 | phenylalanine [mitochondria] + H+ [inner mitochondria] -> H+ [mitochondria] + phenylalanine [cytosol] | several | - | - | - Closed in the default model.
Transport of L-Kynurenine | phenylalanine [cytosol] + kynurenine [extracellular] -> kynurenine [cytosol] + phenylalanine [extracellular] | several | - | SLC7A8 | - Closed in the default model.
MAR05107 | isoleucine [cytosol] + H+ [inner mitochondria] -> H+ [mitochondria] + isoleucine [mitochondria] | several | - | - | -
Transport of Isoleucine, Mitochondrial | isoleucine [cytosol] -> isoleucine [mitochondria] | several | 1.1.1.42 | - | 11004451 Closed in the default model.
MAR06325 | histidine [cytosol] + H+ [inner mitochondria] -> H+ [mitochondria] + histidine [mitochondria] | several | - | SLC25A2 | - Closed in the default model.
MAR06326 | histidine [mitochondria] + H+ [inner mitochondria] -> H+ [mitochondria] + histidine [cytosol] | several | - | SLC25A2 | 14598172, 8132483 Closed in the default model.
MAR09593 | chloride [extracellular] + histidine [extracellular] + 2 Na+ [extracellular] -> chloride [cytosol] + histidine [cytosol] + 2 Na+ [cytosol] | several | - | SLC6A9 or SLC6A14 | - Closed in the default model.
MAR06380 | glutamine [extracellular] + H+ [cytosol] + Na+ [extracellular] -> glutamine [cytosol] + H+ [extracellular] + Na+ [cytosol] | several | - | SLC38A5 or SLC38A1 or SLC38A2 or SLC38A4 or SLC6A14 | 12845534 Closed in the default model.
MAR08733 | D-serine [cytosol] + glutamine [extracellular] -> D-serine [extracellular] + glutamine [cytosol] | several | - | SLC7A10 and SLC3A2 | - Closed in the default model.
MAR09191 | D-serine [extracellular] -> D-serine [cytosol] | several | - | SLC7A10 and SLC3A2 | - Closed in the default model.
MAR08734 | D-serine [cytosol] + glycine [extracellular] -> D-serine [extracellular] + glycine [cytosol] | several | - | SLC7A10 and SLC3A2 | - Closed in the default model.
Hydrolysis of Glycylycine for Uptake | H2O + Glycyl-Glycine <-> 2 glycine | cytosol | - | CNDP2 or CNDP1 | 6993048, 4652039, 4919261, 20178671, 12473676
Transport of L-Glutamine by Atb0 Transporter | chloride [extracellular] + glutamine [extracellular] + 2 Na+ [extracellular] -> chloride [cytosol] + glutamine [cytosol] + 2 Na+ [cytosol] | several | - | SLC6A14 | 18195088 Closed in the default model.
Glutamine Transport by B0At3 | chloride [extracellular] + glutamine [extracellular] + Na+ [extracellular] -> chloride [cytosol] + glutamine [cytosol] + Na+ [cytosol] | several | - | CLTRN and SLC6A18 | - Closed in the default model.
MAR09606 | glycine [extracellular] + H+ [cytosol] + Na+ [extracellular] -> glycine [cytosol] + H+ [extracellular] + Na+ [cytosol] | several | - | SLC38A5 | - Closed in the default model.
MAR09616 | chloride [extracellular] + glycine [extracellular] + Na+ [extracellular] -> chloride [cytosol] + glycine [cytosol] + Na+ [cytosol] | several | - | SLC6A5 or SLC6A9 | - Closed in the default model.
Diffusion of Putriscine into the Endothelial Cells | putrescine [extracellular] -> putrescine [cytosol] | several | - | - | 9505881, 11564949 Closed in the default model.
MAR04959 | putrescine [cytosol] <-> putrescine [mitochondria] | several | - | - | 1526979
Transport of Hydroxy-Proline | alanine [extracellular] + Na+ [extracellular] + trans-4-hydroxy-L-proline [cytosol] -> alanine [cytosol] + Na+ [cytosol] + trans-4-hydroxy-L-proline [extracellular] | several | - | SLC1A4 | 14502423, 17475673
Transport of L-Oh-Proline by the Apical Imino Amino Acid Transporters in Kidney And Intestine | chloride [extracellular] + 2 Na+ [extracellular] + trans-4-hydroxy-L-proline [extracellular] -> chloride [cytosol] + 2 Na+ [cytosol] + trans-4-hydroxy-L-proline [cytosol] | several | - | CLTRN and SLC6A20 | 19657969, 15632147, 18195088, 18400692, 19184091
Transport of Trans-4-Hydroxy-L-Proline | trans-4-hydroxy-L-proline [extracellular] <-> trans-4-hydroxy-L-proline [mitochondria] | several | - | - | -
Alanine Transport by B0At3 | alanine [extracellular] + chloride [extracellular] + Na+ [extracellular] -> alanine [cytosol] + chloride [cytosol] + Na+ [cytosol] | several | - | CLTRN and SLC6A18 | - Closed in the default model.
MAR09601 | beta-alanine [extracellular] + chloride [extracellular] + 2 Na+ [extracellular] -> beta-alanine [cytosol] + chloride [cytosol] + 2 Na+ [cytosol] | several | - | SLC6A6 or SLC6A9 or SLC6A14 | - Closed in the default model.
MAR07736 | ATP [cytosol] + 3 beta-alanine [cytosol] + H2O [cytosol] -> ADP [cytosol] + 3 beta-alanine [extracellular] + H+ [cytosol] + Pi [cytosol] | several | - | SLC32A1 | -
MAR04952 | beta-alanine [extracellular] -> beta-alanine [cytosol] | several | - | - | 10721894, 11787643, 12269802, 12504794, 16955229, 17401668, 18599538, 3132542, 487087, 551321, 6418146, 7731061, 8010975, 8382624, 8654117, 8899554, 911815, 917262 Closed in the default model.
MAR04953 | beta-alanine [cytosol] <-> beta-alanine [mitochondria] | several | - | - | 10721894, 11787643, 12269802, 12504794, 16955229, 17401668, 18599538, 3132542, 487087, 551321, 6418146, 7731061, 8010975, 8382624, 8654117, 8899554, 911815, 917262
B-Alanine Secretion via Secretory Vesicle (ATP Driven) | ATP [cytosol] + beta-alanine [cytosol] + H2O [cytosol] -> ADP [cytosol] + beta-alanine [extracellular] + H+ [cytosol] + Pi [cytosol] | several | 2.3.1.65 | SLC32A1 | 12750892, 15383652 Closed in the default model.
MAR09602 | beta-alanine [extracellular] + 2 chloride [extracellular] + 3 Na+ [extracellular] -> beta-alanine [cytosol] + 2 chloride [cytosol] + 3 Na+ [cytosol] | several | - | SLC6A12 | - Closed in the default model.
Transport of Beta Alanine by Pat1 in Renal And Intestinal Cells | beta-alanine [extracellular] + H+ [extracellular] -> beta-alanine [cytosol] + H+ [cytosol] | several | - | SLC36A1 | 17123464, 18400692, 11390972, 15345686, 18195088 Closed in the default model.
MAR09603 | betaine [extracellular] + 2 chloride [extracellular] + 3 Na+ [extracellular] -> betaine [cytosol] + 2 chloride [cytosol] + 3 Na+ [cytosol] | several | - | SLC6A12 | - Closed in the default model.
MAR09613 | 4-aminobutyrate [extracellular] + chloride [extracellular] + 2 Na+ [extracellular] -> 4-aminobutyrate [cytosol] + chloride [cytosol] + 2 Na+ [cytosol] | several | - | SLC6A13 or SLC6A11 or SLC6A1 | - Closed in the default model.
MAR09620 | chloride [extracellular] + choline [extracellular] + Na+ [extracellular] -> chloride [cytosol] + choline [cytosol] + Na+ [cytosol] | several | - | SLC5A7 | - Closed in the default model.
MAR04954 | choline [cytosol] <-> choline [extracellular] | several | - | SLC44A1 or SLC22A2 or SLC44A2 or SLC44A5 or SLC44A3 or SLC22A1 or SLC22A5 or SLC44A4 | 16636297, 18632827, 8707261
MAR07734 | choline [extracellular] + Na+ [extracellular] -> choline [cytosol] + Na+ [cytosol] | several | - | SLC5A7 | - Closed in the default model.
MAR08657 | choline [cytosol] -> choline [mitochondria] | several | - | - | - Closed in the default model.
MAR08361 | choline [cytosol] -> choline [nucleus] | several | - | - | - Closed in the default model.
MAR08524 | choline [cytosol] -> choline [Golgi apparatus] | several | - | - | - Closed in the default model.
MAR08526 | choline [cytosol] -> choline [endoplasmic reticulum] | several | - | - | - Closed in the default model.
Chloride Transport via Hydroxide Antiport (2:1) | 2 chloride [extracellular] + H2O [cytosol] -> 2 chloride [cytosol] + H2O [extracellular] | several | 2.7.3.2 | SLC26A6 | 12759755 Closed in the default model.
Neurotransmitter:Sodium Symporter (Nss) Tcdb:2.A.22.3.3 | chloride [extracellular] + Na+ [extracellular] + taurine [extracellular] -> chloride [cytosol] + Na+ [cytosol] + taurine [cytosol] | several | 2.3.1.86 | SLC6A6 | 12719981 Closed in the default model.
MAR04986 | taurine [cytosol] -> taurine [peroxisome] | several | - | SLC6A6 | - Closed in the default model.
MAR05452 | Na+ [cytosol] + taurine [cytosol] <-> Na+ [peroxisome] + taurine [peroxisome] | several | - | SLC6A6 | -
Secretion of Taurine | taurine [cytosol] -> taurine [extracellular] | several | - | - | 14992263
MAR05451 | 2 Na+ [extracellular] + taurine [extracellular] -> 2 Na+ [cytosol] + taurine [cytosol] | several | - | SLC6A6 | - Closed in the default model.
Transport of Taurine by Pat1 | H+ [extracellular] + taurine [extracellular] -> H+ [cytosol] + taurine [cytosol] | several | - | SLC36A1 | 19074966, 18195088, 18400692, 15345686, 17123464, 11416204 Closed in the default model.
Transport of Guanidinoacetic Acid | chloride [extracellular] + 2 Na+ [extracellular] + guanidinoacetate [extracellular] -> chloride [cytosol] + guanidinoacetate [cytosol] + 2 Na+ [cytosol] | several | - | - | - Closed in the default model.
Transport of Guanidinoacetic Acid | guanidinoacetate [extracellular] <-> guanidinoacetate [cytosol] | several | - | - | -
Transport of 3-Ureidopropionate | chloride [extracellular] + 2 Na+ [extracellular] + 3-ureidopropionate [extracellular] -> 3-ureidopropionate [cytosol] + chloride [cytosol] + 2 Na+ [cytosol] | several | - | - | - Closed in the default model.
Carnitine Transport by Atb0 | chloride [extracellular] + L-carnitine [extracellular] + 2 Na+ [extracellular] -> chloride [cytosol] + L-carnitine [cytosol] + 2 Na+ [cytosol] | several | - | SLC6A14 | - Closed in the default model.
MAR08676 | L-carnitine [cytosol] <-> L-carnitine [extracellular] | several | - | SLC22A4 or SLC22A5 | -
MAR08677 | L-carnitine [extracellular] + Na+ [extracellular] -> L-carnitine [cytosol] + Na+ [cytosol] | several | - | SLC22A16 or SLC22A15 or SLC22A5 | - Closed in the default model.
MAR00158 | butyryl-CoA [mitochondria] + L-carnitine [cytosol] -> butyryl-CoA [cytosol] + L-carnitine [mitochondria] | several | - | ELOVL5 or AGPAT4 or PNPLA3 or TAFAZZIN or LPCAT3 or LPGAT1 or MBOAT7 or ESCO1 or MBOAT2 or EGFR or OXSM or AGPAT3 or SLC33A1 or ELOVL6 or ESCO2 or LPCAT4 or HYAL3 or ELOVL2 | 14598172, 6361812, 8132483 Closed in the default model.
MAR00157 | butyryl-CoA [cytosol] -> butyryl-CoA [mitochondria] | several | - | - | - Closed in the default model.
Transport of Hexadecenoate (N-C16:1) via Carnitine Antiport, Mitochondrial | L-carnitine [mitochondria] + palmitolate [cytosol] -> L-carnitine [cytosol] + palmitolate [mitochondria] | several | 2.7.1.91 | - | 22041191 Closed in the default model.
MAR02590 | L-carnitine [cytosol] -> L-carnitine [mitochondria] | several | - | SLC25A20 or SLC22A5 | 10460205, 1296165, 16288981, 17466261, 2199597, 6219439, 6361812, 8353366 Closed in the default model.
MAR03026 | L-carnitine [cytosol] -> L-carnitine [peroxisome] | several | - | SLC22A5 | 10460205, 1296165, 16288981, 17466261, 2199597, 6219439, 6361812, 8353366 Closed in the default model.
Facilitated Diffusion | L-carnitine [cytosol] + L-palmitoylcarnitine [peroxisome] <-> L-carnitine [peroxisome] + L-palmitoylcarnitine [cytosol] | several | - | - | 14598172, 1735445, 18406340, 1988962, 2351134, 2355017, 6361812, 7892212, 8132483
Esterification of Butyrylcoa to Butyrylcarnitine for Transport | butyryl-CoA + L-carnitine <-> CoA + O-butanoylcarnitine | peroxisome | - | CROT | 11356164, 15492013
Transport of Bytyrylcarnitine from Peroxisomes | O-butanoylcarnitine [peroxisome] <-> O-butanoylcarnitine [cytosol] | several | - | SLC25A20 | 11257506
Transport of Bytyrylcarnitine into Mitochondrial Matrix | O-butanoylcarnitine [cytosol] <-> O-butanoylcarnitine [mitochondria] | several | - | SLC25A20 | 11257506
Transport of Butyryl Carnitine | O-butanoylcarnitine [extracellular] <-> O-butanoylcarnitine [cytosol] | several | - | - | -
Esterification of Of Hexanoylcoa for Transport into Cytosol | hexanoyl-CoA + L-carnitine <-> CoA + Hexanoyl Carnitine | peroxisome | - | CROT | 15492013
Transport of Hexanoylcarnitine into Cytosol | Hexanoyl Carnitine [peroxisome] <-> Hexanoyl Carnitine [cytosol] | several | - | SLC25A20 | 11257506
Transport of Hexanoyl Carnitine | Hexanoyl Carnitine [extracellular] <-> Hexanoyl Carnitine [cytosol] | several | - | - | -
Transport of L-Palmitoylcarnitine | L-palmitoylcarnitine [cytosol] + Na+ [cytosol] -> Na+ [extracellular] + L-palmitoylcarnitine [extracellular] | several | - | SLC22A5 | - Closed in the default model.
Transport of L-Palmitoylcarnitine | L-palmitoylcarnitine [extracellular] <-> L-palmitoylcarnitine [cytosol] | several | - | - | -
MAR02777 | L-carnitine [cytosol] -> L-carnitine [endoplasmic reticulum] | several | - | SLC22A5 | 10460205, 1296165, 16288981, 17466261, 2199597, 6219439, 6361812, 8353366 Closed in the default model.
Utilized Transport | arachidonate [cytosol] + L-carnitine [endoplasmic reticulum] -> arachidonate [endoplasmic reticulum] + L-carnitine [cytosol] | several | - | - | 17466261 Closed in the default model.
L-Carnitine Outward Transport (H+ Antiport) | H+ [extracellular] + L-carnitine [cytosol] -> H+ [cytosol] + L-carnitine [extracellular] | several | - | SLC22A4 | 12883891 Closed in the default model.
Transport of Hexadecenoate (N-C16:1) via Carnitine Antiport | L-carnitine [extracellular] + palmitolate [cytosol] -> L-carnitine [cytosol] + palmitolate [extracellular] | several | 2.7.8.27 | - | 22041191 Closed in the default model.
Facilitated Diffusion | L-carnitine [cytosol] + linoleic-carnitine [peroxisome] -> L-carnitine [peroxisome] + linoleic-carnitine [cytosol] | several | - | - | 14598172, 1735445, 18406340, 1988962, 2351134, 2355017, 6361812, 7892212, 8132483
Transport of Linoleyl Carnitine, Sodium Symport | linoleic-carnitine [cytosol] + Na+ [cytosol] -> Na+ [extracellular] + linoleic-carnitine [extracellular] | several | 3.1.1.4 | - | - Closed in the default model.
Transport of Linoleyl Carnitine | linoleic-carnitine [extracellular] <-> linoleic-carnitine [cytosol] | several | - | - | -
Transport of Linoleyl Carnitine, Diffusion | linoleic-carnitine [cytosol] -> linoleic-carnitine [extracellular] | several | - | - | - Closed in the default model.
Facilitated Diffusion | L-carnitine [cytosol] + arachidonyl-carnitine [peroxisome] -> arachidonyl-carnitine [cytosol] + L-carnitine [peroxisome] | several | - | - | 14598172, 1735445, 18406340, 1988962, 2351134, 2355017, 6361812, 7892212, 8132483
Utilized Transport | gamma-linolenate [endoplasmic reticulum] + L-carnitine [cytosol] -> gamma-linolenate [cytosol] + L-carnitine [endoplasmic reticulum] | several | - | - | 17466261 Closed in the default model.
MAR00403 | ATP [cytosol] + gamma-linolenate [cytosol] + H2O [cytosol] -> ADP [cytosol] + gamma-linolenate [extracellular] + H+ [cytosol] + Pi [cytosol] | several | - | ABCA1 | 16858612
MAR00016 | 0.0001 (10Z)-heptadecenoic acid + 0.0023 (11Z,14Z)-eicosadienoic acid + 0.0003 (11Z,14Z,17Z)-eicosatrienoic acid + 0.0002 (13Z)-eicosenoic acid + 0.003 (13Z)-octadecenoic acid + 0.0001 (13Z,16Z)-docosadienoic acid + 0.0001 (4Z,7Z,10Z,13Z,16Z)-DPA + 0.0001 (6Z,9Z)-octadecadienoic acid + 0.0001 (6Z,9Z,12Z,15Z,18Z)-TPA + 0.0001 (6Z,9Z,12Z,15Z,18Z,21Z)-THA + 0.0001 (7Z)-octadecenoic acid + 0.0004 (7Z)-tetradecenoic acid + 0.0023 (9E)-tetradecenoic acid + 0.0001 (9Z,12Z,15Z,18Z)-TTA + 0.0001 (9Z,12Z,15Z,18Z,21Z)-TPA + 0.0001 10,13,16,19-docosatetraenoic acid + 0.0001 10,13,16-docosatriynoic acid + 0.0001 12,15,18,21-tetracosatetraenoic acid + 0.0001 13,16,19-docosatrienoic acid + 0.0045 7-palmitoleic acid + 0.0002 8,11-eicosadienoic acid + 0.001 9-eicosenoic acid + 0.0037 9-heptadecylenic acid + 0.0008 adrenic acid + 0.0051 arachidonate + 0.0002 behenic acid + 0.0001 cerotic acid + 0.0001 cis-cetoleic acid + 0.0002 cis-erucic acid + 0.0046 cis-gondoic acid + 0.0204 cis-vaccenic acid + 0.0012 DHA + 0.0021 dihomo-gamma-linolenate + 0.0009 DPA + 0.0009 eicosanoate + 0.0001 elaidate + 0.0009 EPA + 0.0005 gamma-linolenate + 0.0001 henicosanoic acid + 0.0061 lauric acid + 0.0001 lignocerate + 0.1573 linoleate + 0.0073 linolenate + 0.0001 margaric acid + 0.0001 mead acid + 0.035 myristic acid + 0.0001 nervonic acid + 0.0001 nonadecylic acid + 0.383 oleate + 0.0004 omega-3-arachidonic acid + 0.2478 palmitate + 0.0395 palmitolate + 0.0039 pentadecylic acid + 0.0001 physeteric acid + 0.0613 stearate + 0.0001 stearidonic acid + 0.0001 tricosanoic acid + 0.0001 tridecylic acid + 0.0001 ximenic acid -> NEFA blood pool out | extracellular | - | - | - Closed in the default model.
MAR00400 | gamma-linolenate [extracellular] -> gamma-linolenate [cytosol] | several | - | SLC27A6 or FABP3 or SLC27A1 or CD36 or SLC27A3 or FABP2 or FABP1 or FABP7 or FABP5 or SLC27A4 or FABP6 or FABP4 or FABP12 or FABP9 | 12883891, 12856180, 11023036, 1554704, 18021224, 4553030, 793184, 8725559, 8781017, 12739169 Closed in the default model.
Utilized Transport | L-carnitine [endoplasmic reticulum] + palmitate [cytosol] -> L-carnitine [cytosol] + palmitate [endoplasmic reticulum] | several | - | - | 17466261 Closed in the default model.
Utilized Transport | L-carnitine [cytosol] + linolenate [endoplasmic reticulum] -> L-carnitine [endoplasmic reticulum] + linolenate [cytosol] | several | - | - | 17466261 Closed in the default model.
Utilized Transport | L-carnitine [endoplasmic reticulum] + oleate [cytosol] -> L-carnitine [cytosol] + oleate [endoplasmic reticulum] | several | - | - | 17466261 Closed in the default model.
Utilized Transport | dihomo-gamma-linolenate [endoplasmic reticulum] + L-carnitine [cytosol] -> dihomo-gamma-linolenate [cytosol] + L-carnitine [endoplasmic reticulum] | several | - | - | 17466261 Closed in the default model.

Subsystem: Transport reactions